One subsystem of agita_genomic (mishakula-group/Dechloromonas_agitata_GSM), a genome-scale metabolic model of an organism or community that the file does not name: 5 reactions and 3 genes.

reaction | equation | compartment | EC | gene rule | PMID
L-Cysteine hydrogen-sulfide-lyase (deaminating; pyruvate-forming) | H2O-c0 + L-Cysteine-c0 -> H+-c0 + Pyruvate-c0 + NH3-c0 + H2S-c0 | cytosol | 4.4.1.13, 4.4.1.6, 4.4.1.8 | NZ_KI912532_1_3148521_3149789 or NZ_KI912532_1_89963_88911 | -
L-Cystine L-Cysteine-lyase (deaminating) | H2O-c0 + L-Cystine-c0 <-> Pyruvate-c0 + NH3-c0 + Thiocysteine-c0 | cytosol | 4.4.1.13, 4.4.1.6, 4.4.1.8 | NZ_KI912532_1_3148521_3149789 or NZ_KI912532_1_89963_88911 | -
Cystathionine L-homocysteine-lyase (deaminating) | H2O-c0 + Cystathionine -> Pyruvate-c0 + NH3-c0 + Homocysteine-c0 | cytosol | 4.4.1.13, 4.4.1.6, 4.4.1.8 | NZ_KI912532_1_3148515_3149783 or NZ_KI912532_1_89963_88911 | -
Selenocystathionine L-homocysteine-lyase (deaminating) | H2O-c0 + Selenocystathionine-c0 -> Pyruvate-c0 + NH3-c0 + Selenohomocysteine-c0 | cytosol | 4.4.1.13, 4.4.1.6, 4.4.1.8 | NZ_KI912532_1_3148515_3149783 or NZ_KI912532_1_89963_88911 | -
L-cystathionine L-homocysteine-lyase (deaminating; pyruvate-forming) | H2O-c0 + L-Cystathionine-c0 -> Pyruvate-c0 + NH3-c0 + Homocysteine-c0 | cytosol | 4.4.1.13, 4.4.1.6, 4.4.1.8 | NZ_KI912532_1_3148515_3149783 or NZ_KI912532_1_89963_88911 | -

Genes: NZ_KI912532_1_3148521_3149789, NZ_KI912532_1_89963_88911, NZ_KI912532_1_3148515_3149783

Subsystem: glucosinolate biosynthesis from pentahomomethionine